Cell wall biosynthesis in Varibaculum cambriense DSM 15806
Subsystem of AGORA2 Varibaculum cambriense DSM 15806, a genome-scale metabolic model of Varibaculum cambriense DSM 15806, version 2.01. It holds 36 reactions and 17 genes.

- CMP + 2 H+ + Plasmenylethanolamine <-> 1-Alkenyl-2-acylglycerol + CDP-ethanolamine(1-) in the cytosol. R07384, encoded by g.207318.CDS.1572. MetaNetX MNXR17268.
- N-Acetyl-beta-D-mannosaminyl-1,4-N-acetyl-D- glucosaminyldiphosphoundecaprenol + 45 CDPglycerol <-> 45 CMP + 45 H+ + Prenol-45n teichoic acid in the cytosol. CDP-glycerol polyglycerophosphate glycerophosphotransferase, no gene assigned. MetaNetX MNXR28650.
- 45 D-alanine + 45 ATP + Prenol-45n teichoic acid -> 45 AMP + 45 H2O + 45 Diphosphate + Prenol-45n teichoic acid-alanine substituted in the cytosol. D-alanine-polyphosphoribitol ligase, no gene assigned. MetaNetX MNXR28649.
- Peptidoglycan polymer (n-1 subunits) + Prenol-45n teichoic acid-alanine substituted <-> glycerol teichoic acid (n=45), linked, D-ala substituted + Undecaprenyl phosphate in the cytosol. Teichoic acid D-alanine substituted export, encoded by g.207318.CDS.1683 and unknown gene. MetaNetX MNXR28654.
- UDP-N-acetyl-alpha-D-glucosamine(2-) + Undecaprenyl phosphate -> UMP + Undecaprenyl diphospho N-acetyl-glucosamine in the cytosol. UDP-N-acetylglucosamine:undecaprenylphosphate N-acetylglucosamine -1-phosphate transferase (EC 2.7.8.33), encoded by g.207318.CDS.551. MetaNetX MNXR81467.
- H2O + 30 UDP-N-acetyl-D-galactosamine(2-) + 30 UDPglucose <-> minor teichoic acid (acetylgalactosamine glucose phosphate, n=30) + 30 UDP + 30 UMP in the cytosol. Minor teichoic acid synthesis (n=30), no gene assigned. MetaNetX MNXR84311.
- UDP-N-acetylmuramoyl-L-alanyl-gamma-D-glutamyl-L-lysyl-D-alanyl-D-alanine + Undecaprenyl phosphate -> Undecaprenyl-diphospho-N-acetylmuramoyl-L-alanyl-gamma-D-glutamyl-L-lysyl-D-alanyl-D-alanine + UMP in the cytosol. phospho-N-acetylmuramoyl-pentapeptide-transferase (gamma-glutamate) (EC 2.7.8.13), encoded by g.207318.CDS.1572. MetaNetX MNXR55822.
- Undecaprenyl-diphospho-N-acetylmuramoyl-L-alanyl-gamma-D-glutamyl-L-lysyl-D-alanyl-D-alanine + UDP-N-acetyl-alpha-D-glucosamine(2-) -> H+ + Undecaprenyl-diphospho-N-acetylmuramoyl-(N-acetylglucosamine)-L-alanyl-gamma-D-glutamyl-L-lysyl-D-alanyl-D-alanine + UDP in the cytosol. UDP-N-acetylglucosamine-N-acetylmuramyl-(pentapeptide)pyrophosphoryl-undecaprenol N-acetylglucosamine transferase (EC 2.4.1.227), encoded by g.207318.CDS.1036. MetaNetX MNXR55984.
- ATP + Ammonium + Undecaprenyl-diphospho-N-acetylmuramoyl-(N-acetylglucosamine)-L-alanyl-gamma-D-glutamyl-L-lysyl-D-alanyl-D-alanine -> ADP + H+ + phosphate + Undecaprenyl-diphospho-N-acetylmuramoyl-(N-acetylglucosamine)-L-alanyl-D-isoglutaminyl-L-lysyl-D-alanyl-D-alanine in the cytosol. glutamine synthetase (uaaGgla) (EC 6.3.1.2), encoded by g.207318.CDS.66 or g.207318.CDS.932. MetaNetX MNXR83020.
- Undecaprenyl phosphate + UDP-N-acetylmuramoyl-L-alanyl-D-glutamyl-meso-2,6-diaminopimeloyl-D-alanyl-D-alanine -> Undecaprenyl-diphospho-N-acetylmuramoyl-L-alanyl-D-glutamyl-meso-2,6-diaminopimeloyl-D-alanyl-D-alanine + UMP in the cytosol. phospho-N-acetylmuramoyl-pentapeptide-transferase (meso-2,6-diaminopimelate) (EC 2.7.8.13), encoded by g.207318.CDS.1572. MetaNetX MNXR4101.
- UDP-N-acetyl-alpha-D-glucosamine(2-) + Undecaprenyl-diphospho-N-acetylmuramoyl-L-alanyl-D-glutamyl-meso-2,6-diaminopimeloyl-D-alanyl-D-alanine -> H+ + Undecaprenyl-diphospho-N-acetylmuramoyl-(N-acetylglucosamine)-L-ala-D-glu-meso-2,6-diaminopimeloyl-D-ala-D-ala + UDP in the cytosol. UDP-N-acetylglucosamine-N-acetylmuramyl-(pentapeptide)pyrophosphoryl-undecaprenol N-acetylglucosamine transferase (EC 2.4.1.227), encoded by g.207318.CDS.1036. MetaNetX MNXR55985.
- ATP + Ammonium + Undecaprenyl-diphospho-N-acetylmuramoyl-(N-acetylglucosamine)-L-ala-D-glu-meso-2,6-diaminopimeloyl-D-ala-D-ala -> ADP + H+ + phosphate + Undecaprenyl-diphospho-N-acetylmuramoyl-(N-acetylglucosamine)-L-alanyl-D-glutaminyl-meso-2,6-diaminopimeloyl-D-alanyl-D-alanine in the cytosol. glutamine synthetase (uaagmda) (EC 6.3.1.2), encoded by g.207318.CDS.932 or g.207318.CDS.66. MetaNetX MNXR83021.
- Peptidoglycan polymer (n-1 subunits) + H+ + Undecaprenyl-diphospho-N-acetylmuramoyl-(N-acetylglucosamine)-L-ala-D-glu-meso-2,6-diaminopimeloyl-D-ala-D-ala -> Peptidoglycan polymer (n subunits) + CO2 + Undecaprenyl diphosphate in the cytosol. Peptidoglycan subunit synthesis, encoded by g.207318.CDS.32 or g.207318.CDS.95. MetaNetX MNXR67415.
- H2O + Undecaprenyl diphosphate -> H+ + phosphate + Undecaprenyl phosphate in the cytosol. undecaprenyl-diphosphatase (EC 3.6.1.27), encoded by g.207318.CDS.44. MetaNetX MNXR55989.
- Peptidoglycan polymer (n-1 subunits) + Prenol-45n teichoic acid-glucose substituted <-> glycerol teichoic acid (n=45), linked, glucose substituted + Undecaprenyl phosphate in the cytosol. Teichoic acid glucose substituted export, encoded by unknown gene and g.207318.CDS.1683. MetaNetX MNXR28653.
- Peptidoglycan polymer (n-1 subunits) + Prenol-45n teichoic acid <-> glycerol teichoic acid (n=45), linked, unsubstituted + Undecaprenyl phosphate in the cytosol. Teichoic acid unsubstituted export, encoded by unknown gene and g.207318.CDS.1683. MetaNetX MNXR28652.
- Prenol-45n teichoic acid + 45 UDPglucose <-> 45 H+ + Prenol-45n teichoic acid-glucose substituted + 45 UDP in the cytosol. Polyglycerol-phosphate alpha-glucosyltransferase, no gene assigned. MetaNetX MNXR80491.
- Ethanolamine -> Acetaldehyde + Ammonium in the cytosol. Ethanolamine ammonia-lyase (EC 4.3.1.7), encoded by g.207318.CDS.270. Rhea 15316; KEGG R00749; MetaNetX MNXR97968.
- Acetyl-CoA + D-Glucosamine 1-phosphate -> N-Acetyl-D-glucosamine 1-phosphate + CoA + H+ in the cytosol. glucosamine-1-phosphate N-acetyltransferase (EC 2.3.1.157), encoded by g.207318.CDS.1547 and g.207318.CDS.1547. MetaNetX MNXR2417.
- ATP + Ammonium + Undecaprenyl-diphospho-N-acetylmuramoyl-(N-acetylglucosamine)-L-alanyl-D-glutamyl-L-lysyl-D-alanyl-D-alanine -> ADP + H+ + phosphate + Undecaprenyl-diphospho-N-acetylmuramoyl-(N-acetylglucosamine)-L-alanyl-D-glutaminyl-L-lysyl-D-alanyl-D-alanine in the cytosol. glutamine synthetase (uaaAgld) (EC 6.3.1.2), encoded by g.207318.CDS.66 or g.207318.CDS.932. MetaNetX MNXR83019.
- D-Glucosamine 1-phosphate <-> D-Glucosamine 6-phosphate in the cytosol. phosphoglucosamine mutase (EC 5.4.2.10), encoded by g.207318.CDS.220. MetaNetX MNXR4183.
- Myristoyllipoteichoic acid (n=24), linked, unsubstituted + 24 UDP-N-acetyl-alpha-D-glucosamine(2-) <-> 24 H+ + Myristoyllipoteichoic acid (n=24), linked, N-acetyl-D-glucosamine + 24 UDP in the cytosol. myristoyl-lipoteichoic acid synthesis (n=24), linked, N-acetylglucosamine substituted (EC 2.7.8.-), encoded by g.207318.CDS.551. MetaNetX MNXR67455.
- Palmitoyllipoteichoic acid (n=24), linked, unsubstituted + 24 UDP-N-acetyl-alpha-D-glucosamine(2-) <-> 24 H+ + Palmitoyllipoteichoic acid (n=24), linked, N-acetyl-D-glucosamine + 24 UDP in the cytosol. palmitoyl-lipoteichoic acid synthesis (n=24), linked, N-acetylglucosamine substituted (EC 2.7.8.-), encoded by g.207318.CDS.551. MetaNetX MNXR67454.
- Stearoyllipoteichoic acid (n=24), linked, unsubstituted + 24 UDP-N-acetyl-alpha-D-glucosamine(2-) <-> 24 H+ + Stearoyllipoteichoic acid (n=24), linked, N-acetyl-D-glucosamine + 24 UDP in the cytosol. stearoyl-lipoteichoic acid synthesis (n=24), linked, N-acetylglucosamine substituted (EC 2.7.8.-), encoded by g.207318.CDS.551. MetaNetX MNXR67456.
- Anteisopentadecanoyllipoteichoic acid (n=24), linked, unsubstituted + 24 UDP-N-acetyl-alpha-D-glucosamine(2-) <-> Anteisopentadecanoyllipoteichoic acid (n=24), linked, N-acetyl-D-glucosamine + 24 H+ + 24 UDP in the cytosol. anteisopentadecanoyl-lipoteichoic acid synthesis (n=24), linked, N-acetylglucosamine substituted (EC 2.7.8.-), encoded by g.207318.CDS.551. MetaNetX MNXR67461.
- Anteisoheptadecanoyllipoteichoic acid (n=24), linked, unsubstituted + 24 UDP-N-acetyl-alpha-D-glucosamine(2-) <-> Anteisoheptadecanoyllipoteichoic acid (n=24), linked, N-acetyl-D-glucosamine + 24 H+ + 24 UDP in the cytosol. anteisoheptadecanoyl-lipoteichoic acid synthesis (n=24), linked, N-acetylglucosamine substituted (EC 2.7.8.-), encoded by g.207318.CDS.551. MetaNetX MNXR67458.
- Isotetradecanoyllipoteichoic acid (n=24), linked, unsubstituted + 24 UDP-N-acetyl-alpha-D-glucosamine(2-) <-> 24 H+ + Isotetradecanoyllipoteichoic acid (n=24), linked, N-acetyl-D-glucosamine + 24 UDP in the cytosol. isotetradecanoyl-lipoteichoic acid synthesis (n=24), linked, N-acetylglucosamine substituted (EC 2.7.8.-), encoded by g.207318.CDS.551. MetaNetX MNXR67459.
- Isopentadecanoyllipoteichoic acid (n=24), linked, unsubstituted + 24 UDP-N-acetyl-alpha-D-glucosamine(2-) <-> 24 H+ + Isopentadecanoyllipoteichoic acid (n=24), linked, N-acetyl-D-glucosamine + 24 UDP in the cytosol. isopentadecanoyl-lipoteichoic acid synthesis (n=24), linked, N-acetylglucosamine substituted (EC 2.7.8.-), encoded by g.207318.CDS.551. MetaNetX MNXR67460.
- Isohexadecanoyllipoteichoic acid (n=24), linked, unsubstituted + 24 UDP-N-acetyl-alpha-D-glucosamine(2-) <-> 24 H+ + Isohexadecanoyllipoteichoic acid (n=24), linked, N-acetyl-D-glucosamine + 24 UDP in the cytosol. isohexadecanoyl-lipoteichoic acid synthesis (n=24), linked, N-acetylglucosamine substituted (EC 2.7.8.-), encoded by g.207318.CDS.551. MetaNetX MNXR67462.
- Isoheptadecanoyllipoteichoic acid (n=24), linked, unsubstituted + 24 UDP-N-acetyl-alpha-D-glucosamine(2-) <-> 24 H+ + Isoheptadecanoyllipoteichoic acid (n=24), linked, N-acetyl-D-glucosamine + 24 UDP in the cytosol. isoheptadecanoyl-lipoteichoic acid synthesis (n=24), linked, N-acetylglucosamine substituted (EC 2.7.8.-), encoded by g.207318.CDS.551. MetaNetX MNXR67457.
- H+ + NADPH + UDP-N-acetyl-3-O-(1-carboxyvinyl)-D-glucosamine -> NADP+ + UDP-N-acetylmuramate in the cytosol. UDP-N-acetylenolpyruvoylglucosamine reductase (EC 1.1.1.158), encoded by g.207318.CDS.604. MetaNetX MNXR55988.
- L-alanine + ATP + UDP-N-acetylmuramate -> ADP + H+ + phosphate + UDP-N-acetylmuramoyl-L-alanine in the cytosol. UDP-N-acetylmuramoyl-L-alanine synthetase (EC 6.3.2.8), encoded by g.207318.CDS.1724. MetaNetX MNXR55986.
- ATP + D-Glutamate + UDP-N-acetylmuramoyl-L-alanine -> ADP + H+ + phosphate + UDP-N-acetylmuramoyl-L-alanyl-D-glutamate in the cytosol. UDP-N-acetylmuramoyl-L-alanyl-D-glutamate synthetase (EC 6.3.2.9), encoded by g.207318.CDS.1735. MetaNetX MNXR5205.
- meso-2,6-Diaminoheptanedioate + ATP + UDP-N-acetylmuramoyl-L-alanyl-D-glutamate -> ADP + H+ + phosphate + UDP-N-acetylmuramoyl-L-alanyl-D-gamma-glutamyl-meso-2,6-diaminopimelate in the cytosol. UDP-N-acetylmuramoyl-L-alanyl-D-glutamyl-meso-2,6-diaminopimelate synthetase (EC 6.3.2.13), encoded by g.207318.CDS.1532. MetaNetX MNXR5186.
- D-Alanyl-D-alanine + ATP + UDP-N-acetylmuramoyl-L-alanyl-D-gamma-glutamyl-meso-2,6-diaminopimelate -> ADP + H+ + phosphate + UDP-N-acetylmuramoyl-L-alanyl-D-glutamyl-meso-2,6-diaminopimeloyl-D-alanyl-D-alanine in the cytosol. UDP-N-acetylmuramoyl-L-alanyl-D-glutamyl-meso-2,6-diaminopimeloyl-D-alanyl-D-alanine synthetase (EC 6.3.2.15), encoded by g.207318.CDS.1085. MetaNetX MNXR5251.
- Farnesyl diphosphate + 8 Isopentenyl diphosphate -> 8 Diphosphate + Undecaprenyl diphosphate in the cytosol. Undecaprenyl diphosphate synthase (EC 2.5.1.31), no gene assigned. MetaNetX MNXR55990.

Genes: g.207318.CDS.551, g.207318.CDS.1572, g.207318.CDS.270, g.207318.CDS.1547, g.207318.CDS.66, g.207318.CDS.932, g.207318.CDS.32, g.207318.CDS.95, g.207318.CDS.220, g.207318.CDS.1683, g.207318.CDS.1532, g.207318.CDS.1036, g.207318.CDS.1735, g.207318.CDS.1724, g.207318.CDS.604, g.207318.CDS.44, g.207318.CDS.1085